Pathway: Styrene degradation - Alteromonas mediterranea U4
KEGG pathway amal00643
Organism: Alteromonas mediterranea U4 (Prokaryotes > Bacteria > other Gammaproteobacteria > Alteromonas)
The steps and any description are KEGG's general ones. This genome's genes are matched to them by orthology.
Class: Metabolism > Xenobiotics biodegradation and metabolism

[Reactions]
* Homogentisate => 4-Maleylacetoacetate. Homogentisate + Oxygen <=> 4-Maleylacetoacetate (R02519, EC 1.13.11.5). Catalysed by homogentisate 1,2-dioxygenase: I607_07125.
* 4-Maleylacetoacetate <=> 4-Fumarylacetoacetate (R03181, EC 5.2.1.2). Catalysed by maleylacetoacetate isomerase: I607_05345.
* 4-Fumarylacetoacetate => Fumarate + Acetoacetate. Acetoacetate + Fumarate <=> 4-Fumarylacetoacetate + H2O (R01364, EC 3.7.1.2). Catalysed by fumarylacetoacetate (FAA) hydrolase: I607_05340.
* Acrylamide => Acrylic acid. Acrylic acid + Ammonia <=> Acrylamide + H2O (R05551, EC 3.5.1.4). Catalysed by amidase: I607_07375, I607_18385.
* 2-Phenylacetamide => Phenylacetic acid. 2-Phenylacetamide + H2O <=> Phenylacetic acid + Ammonia (R02540, EC 3.5.1.4). Catalysed by amidase: I607_07375, I607_18385.
